One subsystem of blankName (saracardoso/Metabolic_Models), a genome-scale metabolic model of Homo sapiens: 32 reactions and 24 genes.

1. MAR00815, EC 2.4.1.92
   LacCer pool + UDP-N-acetyl-D-galactosamine -> GA2 + H+ + UDP  (cytosol)
   Genes: B4GALNT1
   KEGG R05938; MetaNetX MNXR108205 Closed in the default model.

2. MAR00816, EC 2.4.1.62
   GA2 + UDP-galactose -> GA1 + H+ + UDP  (cytosol)
   Genes: B3GALT4
   KEGG R05956; MetaNetX MNXR109323

3. MAR00817, EC 2.4.99.4
   CMP-N-acetylneuraminate + GA1 -> CMP + GM1b + H+  (cytosol)
   Genes: ST3GAL1 or ST3GAL4 or ST3GAL2
   KEGG R05957; MetaNetX MNXR109963 Closed in the default model.

4. MAR00822, EC 2.4.99.-
   CMP-N-acetylneuraminate + GM1b -> CMP + GD1c + H+  (cytosol)
   Genes: ST8SIA5
   KEGG R05958; MetaNetX MNXR104587 Closed in the default model.

5. MAR00823, EC 2.4.99.-, 2.4.99.7
   CMP-N-acetylneuraminate + GM1b -> CMP + GD1a + H+  (cytosol)
   Genes: ST6GALNAC5 or ST6GALNAC4 or ST6GALNAC6 or ST6GALNAC3
   KEGG R05959; MetaNetX MNXR109964 Closed in the default model.

6. MAR00838, EC 3.2.1.18
   GD1a + H2O -> GM1 + N-acetylneuraminate  (cytosol)
   Genes: NEU2 or NEU3 or NEU4 or NEU1
   KEGG R06253; MetaNetX MNXR109025 Closed in the default model.

7. MAR00830, EC 3.2.1.23
   GM1 + H2O -> galactose + GM2  (cytosol)
   Genes: LCT and GLB1L and GLB1 and TMPPE
   KEGG R06010; MetaNetX MNXR109012, MNXR124157 Closed in the default model.

8. MAR00828, EC 3.2.1.52
   GM2 + H2O -> GM3 + N-acetylgalactosamine  (cytosol)
   Genes: HEXB or HEXD or HEXA
   KEGG R06004; MetaNetX MNXR108983 Closed in the default model.

9. MAR00825, EC 3.2.1.18
   GM3 + H2O -> LacCer pool + N-acetylneuraminate  (cytosol)
   Genes: NEU2 or NEU3 or NEU4 or NEU1
   KEGG R05999; MetaNetX MNXR108206 Closed in the default model.

10. MAR00824, EC 2.4.99.9
   CMP-N-acetylneuraminate + LacCer pool -> CMP + GM3 + H+  (cytosol)
   Genes: ST3GAL5
   KEGG R05937; MetaNetX MNXR108203

11. MAR00827, EC 2.4.1.92
   GM3 + UDP-N-acetyl-D-galactosamine -> GM2 + H+ + UDP  (cytosol)
   Genes: B4GALNT1
   KEGG R05939; MetaNetX MNXR108982

12. MAR00829, EC 2.4.1.62
   GM2 + UDP-galactose -> GM1 + H+ + UDP  (cytosol)
   Genes: B3GALT4
   KEGG R05941; MetaNetX MNXR109010 Closed in the default model.

13. MAR00837, EC 2.4.99.4
   CMP-N-acetylneuraminate + GM1 -> CMP + GD1a + H+  (cytosol)
   Genes: ST3GAL1 or ST3GAL4 or ST3GAL2
   KEGG R05942; MetaNetX MNXR109023 Closed in the default model.

14. MAR00839, EC 2.4.99.-
   CMP-N-acetylneuraminate + GD1a -> CMP + GT1a + H+  (cytosol)
   Genes: ST8SIA5
   KEGG R05943; MetaNetX MNXR109029 Closed in the default model.

15. MAR00854, EC 2.4.99.8
   CMP-N-acetylneuraminate + GT1a -> CMP + GQ1b + H+  (cytosol)
   Genes: ST8SIA1
   KEGG R05995; MetaNetX MNXR109325 Closed in the default model.

16. MAR00847, EC 3.2.1.18
   GQ1b + H2O -> GT1b + N-acetylneuraminate  (cytosol)
   Genes: NEU2 or NEU3 or NEU4 or NEU1
   KEGG R05996; MetaNetX MNXR109327 Closed in the default model.

17. MAR00845, EC 3.2.1.18
   GT1b + H2O -> GD1b + N-acetylneuraminate  (cytosol)
   Genes: NEU2 or NEU3 or NEU4 or NEU1
   KEGG R05998; MetaNetX MNXR109328 Closed in the default model.

18. MAR00844, EC 2.4.99.4
   CMP-N-acetylneuraminate + GD1b -> CMP + GT1b + H+  (cytosol)
   Genes: ST3GAL1 or ST3GAL4 or ST3GAL2
   KEGG R05949; MetaNetX MNXR104548 Closed in the default model.

19. MAR00846, EC 2.4.99.-
   CMP-N-acetylneuraminate + GT1b -> CMP + GQ1b + H+  (cytosol)
   Genes: ST8SIA5
   KEGG R05950; MetaNetX MNXR109326 Closed in the default model.

20. MAR00848, EC 2.4.99.-
   CMP-N-acetylneuraminate + GT1b -> CMP + GQ1balpha + H+  (cytosol)
   Genes: ST6GALNAC6
   KEGG R05951; MetaNetX MNXR104575 Closed in the default model.

21. MAR00853, EC 2.4.99.8
   CMP-N-acetylneuraminate + GD1a -> CMP + GT1b + H+  (cytosol)
   Genes: ST8SIA1
   KEGG R06000; MetaNetX MNXR109030 Closed in the default model.

22. MAR00852, EC 2.4.99.8
   CMP-N-acetylneuraminate + GM1 -> CMP + GD1b + H+  (cytosol)
   Genes: ST8SIA1
   KEGG R06005; MetaNetX MNXR109024

23. MAR00850, EC 3.2.1.18
   GM2 + H2O -> GA2 + N-acetylneuraminate  (cytosol)
   Genes: NEU2 or NEU3 or NEU4 or NEU1
   KEGG R06012; MetaNetX MNXR109013

24. MAR00821, EC 3.2.1.52
   GA2 + H2O -> LacCer pool + N-acetylgalactosamine  (cytosol)
   Genes: HEXB or HEXD or HEXA
   KEGG R06001; MetaNetX MNXR108207 Closed in the default model.

25. MAR00849, EC 2.4.99.9
   CMP-N-acetylneuraminate + GA2 -> CMP + GM2 + H+  (cytosol)
   Genes: ST6GALNAC2 or ST3GAL5
   KEGG R06007; MetaNetX MNXR109009 Closed in the default model.

26. MAR00851, EC 2.4.99.8
   CMP-N-acetylneuraminate + GM2 -> CMP + GD2 + H+  (cytosol)
   Genes: ST8SIA1
   KEGG R06009; MetaNetX MNXR109011 Closed in the default model.

27. MAR00843, EC 2.4.1.62
   GD2 + UDP-galactose -> GD1b + H+ + UDP  (cytosol)
   Genes: B3GALT4
   KEGG R05948; MetaNetX MNXR96162 Closed in the default model.

28. MAR00841, EC 2.4.99.8
   CMP-N-acetylneuraminate + GM3 -> CMP + GD3 + H+  (cytosol)
   Genes: ST8SIA1
   KEGG R05940; MetaNetX MNXR108981 Closed in the default model.

29. MAR00842, EC 2.4.1.92
   GD3 + UDP-N-acetyl-D-galactosamine -> GD2 + H+ + UDP  (cytosol)
   Genes: B4GALNT1
   KEGG R05946; MetaNetX MNXR99981 Closed in the default model.

30. MAR00855, EC 2.4.99.8, 2.4.99.-
   CMP-N-acetylneuraminate + GD3 -> CMP + GT3 + H+  (cytosol)
   Genes: ST8SIA5 or ST8SIA1
   KEGG R05947; MetaNetX MNXR109961 Closed in the default model.

31. MAR00819, EC 3.2.1.23
   GA1 + H2O -> GA2 + galactose  (cytosol)
   Genes: LCT and GLB1L and GLB1 and TMPPE
   KEGG R05994; MetaNetX MNXR109324 Closed in the default model.

32. MAR00820, EC 2.4.99.9
   CMP-N-acetylneuraminate + GA1 -> CMP + GM1 + H+  (cytosol)
   Genes: ST3GAL5
   KEGG R06003; MetaNetX MNXR109022

Genes: B4GALNT1, B3GALT4, ST3GAL1, ST3GAL4, ST3GAL2, LCT, GLB1L, GLB1, TMPPE, ST3GAL5, HEXB, HEXD, HEXA, ST8SIA5, ST6GALNAC5, ST6GALNAC4, ST6GALNAC6, ST6GALNAC3, NEU2, NEU3, NEU4, NEU1, ST8SIA1, ST6GALNAC2

Subsystem: Glycosphingolipid biosynthesis-ganglio series